Roseibacterium-elongatum (paromita98/RECONSTRUCTION-OF-GENOME-SCALE-METABOLIC-MODEL): L-rhamnose degradation II
Organism: Roseicyclus elongatus
7 reactions and 6 genes.

reaction | equation | compartment | EC | gene rule | PMID
Pyruvaldehyde:NAD+ oxidoreductase | H2O + NAD + 2-Oxopropanal → 2 H+ + Pyruvate + NADH | cytosol | 1.2.1.22 | NZ_CP004372_1_1262262_1260847 or NZ_CP004372_1_1632611_1631493 or NZ_CP004372_1_2198498_2197077 or NZ_CP004372_1_3537424_3536006 or NZ_CP004372_1_561563_560139 or NZ_CP004372_1_776122_774692 | -
(S)-lactaldehyde:NAD+ oxidoreductase | H2O + NAD + L-Lactaldehyde → 2 H+ + NADH + L-Lactate | cytosol | 1.2.1.21 | NZ_CP004372_1_1262262_1260847 or NZ_CP004372_1_1632611_1631493 or NZ_CP004372_1_2198498_2197077 or NZ_CP004372_1_3537424_3536006 or NZ_CP004372_1_561563_560139 or NZ_CP004372_1_776122_774692 | -
L-Rhamnofuranose:NAD+ 1-oxidoreductase | NAD + L-Rhamnofuranose ⇌ H+ + NADH + L-Rhamno-1,4-lactone | cytosol | 1.1.1.173 | - | -
L-rhamno-1,4-lactone lactonohydrolase | H2O + L-Rhamno-1,4-lactone ⇌ H+ + L-Rhamnonate | cytosol | 3.1.1.65 | - | -
L-Rhamnonate hydro-lyase | L-Rhamnonate → H2O + 2-Dehydro-3-deoxy-L-rhamnonate | cytosol | 4.2.1.90 | - | -
L-fucose:NAD+ 1-oxidoreductase | NAD + L-Fucose ⇌ H+ + NADH + L-Fucono-1,5-lactone | cytosol | 1.1.1.173 | - | -
L-fuconolactone hydrolase | H2O + L-Fucono-1,5-lactone → H+ + L-Fuconate | cytosol | 3.1.1.65 | - | -

Genes: NZ_CP004372_1_1262262_1260847, NZ_CP004372_1_1632611_1631493, NZ_CP004372_1_2198498_2197077, NZ_CP004372_1_3537424_3536006, NZ_CP004372_1_561563_560139, NZ_CP004372_1_776122_774692